One subsystem of Path2Models BMID000000141270, a genome-scale metabolic model of Caulobacter crescentus (strain NA1000 / CB15N): 14 reactions and 22 genes.
The model assigns no subsystems; reactions are grouped by the KEGG pathway of their KEGG reaction, so a group may be only a fragment of its pathway. Arrows are two-way because the pipeline did not curate directions.

reaction | equation | compartment | EC | gene rule | PMID
alpha-D-Glucose 1-phosphate 1,6-phosphomutase | alpha-D-glucose 6-phosphate(2-) <=> alpha-D-glucose 1-phosphate(2-) | intracellular | 5.4.2.10, 5.4.2.2, 5.4.2.5, 5.4.2.6, 5.4.2.8 | CCNA_00083 or CCNA_02347 or MetaCyc_CCNA_00083_MONOMER | -
UTP:alpha-D-glucose-1-phosphate uridylyltransferase | H(+) + diphosphate(3-) + UDP-D-glucose(2-) <=> H(+) + UTP (3-) + alpha-D-glucose 1-phosphate(2-) | intracellular | 2.7.7.9 | CCNA_03752 or MetaCyc_CCNA_03752_MONOMER | -
UDP-glucose:alpha-D-galactose-1-phosphate uridylyltransferase | alpha-D-galactose 1-phosphate(2-) + UDP-D-glucose(2-) <=> alpha-D-glucose 1-phosphate(2-) + UDP-alpha-D-galactose | intracellular | 2.7.7.12 | - | -
UDP-glucose 4-epimerase | UDP-D-glucose(2-) <=> UDP-alpha-D-galactose | intracellular | 5.1.3.2 | CCNA_00090 or CCNA_02466 or MetaCyc_CCNA_00090_MONOMER or MetaCyc_CCNA_02466_MONOMER | -
UDP-D-galactopyranose furanomutase | UDP-alpha-D-galactose <=> UDP-alpha-D-galactofuranose | intracellular | 5.4.99.9 | MetaCyc_CCNA_00465_MONOMER | -
ATP:alpha-D-glucose 6-phosphotransferase | H(+) + alpha-D-glucose 6-phosphate(2-) + ADP <=> ATP + alpha-D-glucose | intracellular | 2.7.1.1, 2.7.1.2 | glk [CCNA_02133] or CCNA_03269 | -
alpha-D-Glucose 6-phosphate phosphohydrolase | H2O + alpha-D-glucose 6-phosphate(2-) <=> phosphate + alpha-D-glucose | intracellular | 3.1.3.9 | glk [CCNA_02133] or CCNA_03269 | -
2-dehydro-3-deoxy-D-galactonate-6-phosphate D-glyceraldehyde-3-phosphate-lyase (pyruvate-forming) | pyruvate + D-glyceraldehyde 3-phosphate <=> 6-phosphonato-2-dehydro-3-deoxy-D-galactate(3-) | intracellular | 4.1.2.21 | CCNA_00825 or MetaCyc_CCNA_00825_MONOMER | -
ATP:2-dehydro-3-deoxy-galactonokinase | H(+) + ADP + 6-phosphonato-2-dehydro-3-deoxy-D-galactate(3-) <=> 2-dehydro-3-deoxy-D-galactonate + ATP | intracellular | 2.7.1.58 | CCNA_00826 or MetaCyc_CCNA_00826_MONOMER | -
D-Galactonate hydro-lyase | D-galactonate <=> 2-dehydro-3-deoxy-D-galactonate + H2O | intracellular | 4.2.1.6 | MetaCyc_CCNA_01488_MONOMER | -
sucrose glucohydrolase | sucrose + H2O <=> beta-D-fructofuranose + D-glucopyranose | intracellular | 3.2.1.10, 3.2.1.20, 3.2.1.26, 3.2.1.48 | CCNA_00838 or CCNA_02368 | -
D-Galactose:NAD+ 1-oxidoreductase | H(+) + NADH(2-) + D-galactono-1,4-lactone <=> NAD(+) + D-galactopyranose | intracellular | 1.1.1.48 | CCNA_01018 | -
D-Galactose:NADP+ 1-oxidoreductase | H(+) + D-galactono-1,4-lactone + NADPH <=> NADP(+) + D-galactopyranose | intracellular | 1.1.1.120, 1.1.1.48 | CCNA_01018 | -
N-acetyl-D-galactosamine 6-phosphate amidohydrolase | H2O + N-acetyl-D-galactosamine 6-phosphate <=> acetate + D-galactosamine 6-phosphate | intracellular | 3.5.1.25 | MetaCyc_CCNA_00452_MONOMER or MetaCyc_CCNA_00568_MONOMER | -

Subsystem: Galactose metabolism